Cardiolipin Biosynthesis CL(10:0/16:0/18:1(11Z)/18:1(9Z)) (PW005240)

Organism: Saccharomyces cerevisiae S288C
Source: YMDB

Reactions of these enzymes among the pathway's metabolites
1. PA(10:0/16:0) + Hydrogen Ion + Cytidine triphosphate => Pyrophosphate + CDP-DG(10:0/16:0); enzyme: Phosphatidate cytidylyltransferase (CDS1), Phosphatidate cytidylyltransferase, mitochondrial (TAM41)
2. CDP-DG(10:0/16:0) + Glycerol 3-phosphate => PGP(16:0/16:0) + Hydrogen Ion + Cytidine monophosphate; enzyme: CDP-diacylglycerol--glycerol-3-phosphate 3-phosphatidyltransferase (PGS1)
3. PGP(16:0/16:0) + water => phosphate + PG(16:0/16:0); enzyme: Phosphatidylglycerophosphatase GEP4, mitochondrial (GEP4)
4. PG(16:0/16:0) + CDP-DG(18:1(11Z)/18:1(9Z)) => Cytidine monophosphate + Hydrogen Ion + CL(10:0/16:0/18:1(11Z)/18:1(9Z)); enzyme: Cardiolipin synthase (CRD1)
5. CL(10:0/16:0/18:1(11Z)/18:1(9Z)) => 1-MLCL(0:0/16:0/16:0/16:0); enzyme: Cld1p (N1P9W4)
6. 2-MLCL(16:0/16:0/16:0/0:0) => CL(10:0/16:0/18:1(11Z)/18:1(9Z)); enzyme: Taz1p (N1NWI7)

Proteins
Probable 1-acyl-sn-glycerol-3-phosphate acyltransferase (SLC1, YDL052C, P33333); Glycerol-3-phosphate O-acyltransferase 1 (GPT1, YBL011W, P32784); Glycerol-3-phosphate O-acyltransferase 2 (GPT2, YKR067W, P36148); Lysophospholipid acyltransferase (ALE1, YOR175C, Q08548); CDP-diacylglycerol--glycerol-3-phosphate 3-phosphatidyltransferase (PGS1, YCL004W, P25578); Phosphatidate cytidylyltransferase (CDS1, YBR029C, P38221); Cardiolipin synthase (CRD1, YDL142C, Q07560); Lipase 5 (TGL5, YOR081C, Q12043); Lipase 4 (TGL4, YKR089C, P36165); Phosphatidylglycerophosphatase GEP4, mitochondrial (GEP4, YHR100C, P38812); Taz1p (N1NWI7); Cld1p (N1P9W4); Mitochondrial distribution and morphology protein 35 (MDM35, YKL053C-A, O60200); Mitochondrial distribution and morphology protein 10 (MDM10, YAL010C, P18409); Maintenance of mitochondrial morphology protein 1 (MMM1, YLL006W, P41800); Mitochondrial distribution and morphology protein 34 (MDM34, YGL219C, P53083); Phosphatidate cytidylyltransferase, mitochondrial (TAM41, YGR046W, P53230); Protein UPS1, mitochondrial (UPS1, YLR193C, Q05776); Lysophosphatidic acid:oleoyl-CoA acyltransferase 1 (LOA1, YPR139C, Q06508); Mitochondrial distribution and morphology protein 12 (MDM12, YOL009C, Q92328)

Metabolites
Coenzyme A; Glycerol 3-phosphate; Pyrophosphate; LPA(16:0/0:0); Cytidine triphosphate; Palmityl-CoA; Dihydroxyacetone phosphate; Cytidine monophosphate; NADPH; NADP; hexadec-2-enoyl-CoA; palmitoyl-CoA; hydron; water; phosphate; PA(16:0/16:1(9Z)); CL(10:0/16:0/18:1(11Z)/18:1(9Z)); 1-MLCL(0:0/16:0/16:0/16:0); 2-MLCL(16:0/16:0/16:0/0:0); CDP-DG(10:0/16:0); CDP-DG(18:1(11Z)/18:1(9Z)); PA(10:0/16:0); PGP(16:0/16:0); PG(16:0/16:0); Glycerone phosphate